Glycolysis / Gluconeogenesis in Sneathia sanguinegens CCUG41628
Subsystem of EMBL GEMs Sneathia sanguinegens CCUG41628, a genome-scale metabolic model of Sneathia sanguinegens CCUG41628. It holds 21 reactions and 22 genes.
The model file names no subsystems; reactions are grouped by the subsystem or pathway that their identifiers have in BiGG, VMH, KEGG or MetaCyc, so a group may be only a fragment of its pathway.

reaction | equation | compartment | EC | gene rule | PMID
Enolase | D-Glycerate 2-phosphate <=> H2O + Phosphoenolpyruvate | cytosol | 4.2.1.11 | WP_066729943.1 | -
Pyruvate kinase | ADP + H+ + Phosphoenolpyruvate => ATP + Pyruvate | cytosol | 2.7.1.40 | WP_083497779.1 | -
L-lactate dehydrogenase | L-Lactate + Nicotinamide adenine dinucleotide <=> H+ + Nicotinamide adenine dinucleotide - reduced + Pyruvate | cytosol | 1.1.1.27 | WP_066728424.1 or WP_066728716.1 | -
Glucose-1-phosphatase | D-Glucose 1-phosphate + H2O => D-Glucose + Phosphate | periplasm | 3.1.3.10 | WP_066728292.1 | -
Glucose 6 phosphate isomerase | Beta D glucose 6 phosphate <=> D-Fructose 6-phosphate | cytosol | 5.3.1.9 | - | -
Phosphofructokinase | ATP + D-Fructose 6-phosphate => ADP + D-Fructose 1,6-bisphosphate + H+ | cytosol | 2.7.1.11 | pfkA | -
Fructose-bisphosphate aldolase | D-Fructose 1,6-bisphosphate <=> Dihydroxyacetone phosphate + Glyceraldehyde 3-phosphate | cytosol | 4.1.2.13 | WP_066728759.1 | -
Triose-phosphate isomerase | Dihydroxyacetone phosphate <=> Glyceraldehyde 3-phosphate | cytosol | 5.3.1.1 | WP_066729562.1 | -
Glyceraldehyde-3-phosphate dehydrogenase | Glyceraldehyde 3-phosphate + Nicotinamide adenine dinucleotide + Phosphate <=> 3-Phospho-D-glyceroyl phosphate + H+ + Nicotinamide adenine dinucleotide - reduced | cytosol | 1.2.1.59 | WP_066729072.1 | -
Phosphoglycerate kinase | 3-Phospho-D-glycerate + ATP <=> 3-Phospho-D-glyceroyl phosphate + ADP | cytosol | 2.7.2.3 | WP_066729074.1 or WP_066729562.1 | -
Fructose-bisphosphatase | D-Fructose 1,6-bisphosphate + H2O => D-Fructose 6-phosphate + Phosphate | cytosol | 3.1.3.11 | WP_066729719.1 | -
Glucose-6-phosphate isomerase | D-Glucose 6-phosphate <=> D-Fructose 6-phosphate | cytosol | 5.3.1.9 | WP_066728373.1 | -
Phosphoglycerate mutase | D-Glycerate 2-phosphate <=> 3-Phospho-D-glycerate | cytosol | 5.4.2.12 | gpmA or WP_066729545.1 | -
Glucose-1-phosphatase | D-Glucose 1-phosphate + H2O => D-Glucose + Phosphate | cytosol | 3.1.3.10 | WP_066728292.1 | -
Hexokinase (D-glucose:ATP) | ATP + D-Glucose => ADP + D-Glucose 6-phosphate + H+ | cytosol | 2.7.1.2 | ABZU13_RS04105 or WP_066729386.1 | -
Glucose-6-phosphate phosphatase | D-Glucose 6-phosphate + H2O => D-Glucose + Phosphate | cytosol | 3.1.3.9 | ABZU13_RS00680 or WP_066729444.1 | -
1,4-alpha-glucan branching enzyme (glycogen -> bglycogen) | Glycogen => Branching glycogen | cytosol | 2.4.1.18 | - | -
Glycogen phosphorylase | Branching glycogen + Phosphate => D-Glucose 1-phosphate | cytosol | 2.4.1.1 | WP_066728746.1 | -
Glucose-1-phosphate adenylyltransferase | ATP + D-Glucose 1-phosphate + H+ => ADPglucose + Diphosphate | cytosol | 2.7.7.27 | galU or ABZU13_RS02620 | -
Glycogen synthase (ADPGlc) | ADPglucose => ADP + Glycogen + H+ | cytosol | 2.4.1.21 | ABZU13_RS02625 | -
Glycogen phosphorylase | Glycogen + Phosphate => D-Glucose 1-phosphate | cytosol | - | WP_066728746.1 | -

Genes: WP_066729943.1, WP_066728759.1, WP_066729719.1, WP_066728292.1, ABZU13_RS00680, WP_066729444.1, WP_066729072.1, WP_066728746.1, ABZU13_RS02625, galU, ABZU13_RS02620, ABZU13_RS04105, WP_066729386.1, WP_066728424.1, WP_066728716.1, pfkA, WP_066728373.1, WP_066729074.1, WP_066729562.1, gpmA, WP_066729545.1, WP_083497779.1